Pentose and glucuronate interconversions in Saccharomyces cerevisiae S288C
Subsystem of The Consensus Genome-Scale Metabolic Model of Yeast (hongzhonglu/AlphaGEM), a genome-scale metabolic model of Saccharomyces cerevisiae S288C. It holds 9 reactions and 5 genes.

1. arabinose reductase, EC 1.1.1.-, 1.1.1.21
   H+ + L-arabinose + NADPH → L-arabinitol + NADP(+)  (cytoplasm)
   Genes: GRE3 [YHR104W]
   KEGG R01759; MetaNetX MNXR107158

2. L-arabinitol:NAD+ 4-oxidoreductase (L-xylulose-forming), EC 1.1.1.12
   L-arabinitol + NAD → H+ + NADH + L-xylulose  (cytoplasm)
   KEGG R01903; MetaNetX MNXR137988
   Note: added after the Biolog update (PR #149); rhea:16381;D-arabinose_C Source | MetaNetX ID curated (PR #220)

3. Xylitol:NADP+ 4-oxidoreductase (L-xylulose-forming), EC 1.1.1.10
   H+ + NADPH + L-xylulose ⇌ NADP(+) + xylitol  (cytoplasm)
   KEGG R01904; MetaNetX MNXR105265
   Note: added after the Biolog update (PR #149); rhea:17025;D-arabinose_C Source

4. xylitol dehydrogenase (D-xyulose-forming), EC 1.1.1.9
   NAD + xylitol → D-xylulose + H+ + NADH  (cytoplasm)
   Genes: XYL2 [YLR070C]
   KEGG R01896; MetaNetX MNXR105262

5. xylulokinase, EC 2.7.1.17
   ATP + D-xylulose → ADP + D-xylulose 5-phosphate + H+  (cytoplasm)
   Genes: XKS1 [YGR194C]
   KEGG R01639; MetaNetX MNXR105255

6. endopolygalacturonase, EC 3.2.1.15
   H2O + pectin → D-galacturonate  (extracellular)
   Genes: PGU1 [YJR153W]
   Evidence: PMID 10028181

7. xylose reductase, EC 1.1.1.-, 1.1.1.21
   D-xylose + H+ + NADPH → NADP(+) + xylitol  (cytoplasm)
   Genes: GRE3 [YHR104W]
   KEGG R01431; MetaNetX MNXR105261

8. D-Iditol:NAD+ 2-oxidoreductase, EC 1.1.1.14
   NAD + L-iditol ⇌ H+ + L-sorbose + NADH  (cytoplasm)
   Genes: SOR2 [YDL246C]
   KEGG R02896; MetaNetX MNXR107809
   Note: added after new annotation (PR #142)

9. D-arabinitol:NAT 4-oxidoreductase, EC 1.1.1.11
   NAD + D-arabinitol → D-xylulose + H+ + NADH  (cytoplasm)
   KEGG R05604; MetaNetX MNXR95188
   Note: added after the Biolog update (PR #149); rhea:17921;D-arabinose_C Source